Model Exported from COBRA Toolbox (VorholtLab/PhyllosphereDynamics): Cholesterol metabolism
Organism: an organism or community that the file does not name
7 reactions and 4 genes.

1. 3-ketoacyl-CoA thiolase, EC 2.3.1.9
   Acetoacetyl-CoA + CoA -> 2 Acetyl-CoA  (cytosol)
   Genes: WP_056430294.1 or WP_056433842.1
   Rhea 21036, 21037; KEGG R00238; MetaNetX MNXR190494

2. Phosphomevalonate kinase, EC 2.7.4.2
   ATP + R 5 Phosphomevalonate -> ADP + R 5 Diphosphomevalonate  (cytosol)
   Rhea 16341, 16342; KEGG R03245; MetaNetX MNXR146087

3. Diphosphomevalonate decarboxylase, EC 4.1.1.33
   ATP + R 5 Diphosphomevalonate -> ADP + CO_2 + Isopentenyl diphosphate + Phosphate  (cytosol)
   Rhea 23732, 23733; KEGG R01121; MetaNetX MNXR153392

4. Dimethylallyltranstransferase, EC 2.5.1.1
   Dimethylallyl diphosphate + Isopentenyl diphosphate -> Geranyl diphosphate + Diphosphate  (cytosol)
   Genes: WP_055973043.1
   Rhea 22408, 22409; KEGG R01658; MetaNetX MNXR97512

5. Geranyltranstransferase, EC 2.5.1.10
   Geranyl diphosphate + Isopentenyl diphosphate -> Farnesyl diphosphate + Diphosphate  (cytosol)
   Genes: WP_043597826.1
   Rhea 19361, 19362; KEGG R02003; MetaNetX MNXR191085

6. Farnesyltranstransferase, EC 2.5.1.29
   Farnesyl diphosphate + Isopentenyl diphosphate -> Diphosphate + Geranylgeranyl diphosphate C20H33O7P2  (cytosol)
   Genes: WP_055973043.1
   Rhea 17653, 17654; KEGG R02061; MetaNetX MNXR153608

7. Octaprenyl pyrophosphate synthase, EC 2.5.1.90
   Farnesyl diphosphate + 5 Isopentenyl diphosphate -> All-trans-Octaprenyl diphosphate + 5 Diphosphate  (cytosol)
   Rhea 27798, 27799; KEGG R09248; MetaNetX MNXR188567

Genes: WP_056430294.1, WP_056433842.1, WP_055973043.1, WP_043597826.1